One subsystem of GCA_002925905.1 (dienerlab/2026_strain_course), a genome-scale metabolic model of an organism or community that the file does not name: 6 reactions and 8 genes.

1. glycerol hydro-lyase (3-hydroxypropanal-forming), EC 4.2.1.30
   Glycerol => H2O + 3-Hydroxypropanal  (cytosol)
   Genes: PRDB01000015_1_159 and PRDB01000015_1_160

2. propane-1,3-diol:NAD+ 1-oxidoreductase, EC 1.1.1.202
   NAD + 1,3-Propanediol <=> H+ + NADH + 3-Hydroxypropanal  (cytosol)
   Genes: PRDB01000001_1_326 or PRDB01000014_1_155 or PRDB01000020_1_113

3. Glycerol hydro-lyase, EC 4.2.1.30
   Glycerol => H2O + Lactaldehyde  (cytosol)
   Genes: PRDB01000015_1_159 and PRDB01000015_1_160

4. Propane-1,3-diol:NAD+ 1-oxidoreductase, EC 1.1.1.1
   H+ + NADH + Propanal <=> NAD + Optal  (cytosol)
   Genes: PRDB01000001_1_326 or PRDB01000002_1_223 or PRDB01000007_1_140 or PRDB01000007_1_37 or PRDB01000014_1_155 or PRDB01000020_1_113

5. Glycerol hydro-lyase, EC 4.2.1.30
   Glycerol => H2O + L-Lactaldehyde  (cytosol)
   Genes: PRDB01000015_1_159 and PRDB01000015_1_160

6. Glycerol hydro-lyase, EC 4.2.1.30
   Glycerol => H2O + D-Lactaldehyde  (cytosol)
   Genes: PRDB01000015_1_159 and PRDB01000015_1_160

Subsystem: glycerol degradation III